Shigella_2 (cgj-tang/MAMBO_MCMC_run): Sulfur metabolism
Organism: Shigella boydii CDC 3083-94
4 reactions and 6 genes.
The model file names no subsystems; reactions are grouped by the subsystem or pathway that their identifiers have in BiGG, VMH, KEGG or MetaCyc, so a group may be only a fragment of its pathway.

1. thiosulfate:cyanide sulfurtranserase, EC 2.8.1.1
   HCN + H2S2O3 <=> H+ + Sulfite + Thiocyanate  (cytosol_0)
   Genes: fig|344609.11.peg.4176

2. hydrogen-sulfide:NADP+ oxidoreductase, EC 1.8.1.2, 1.8.2.2
   3 H2O + 3 NADP + H2S <=> 3 NADPH + 3 H+ + Sulfite  (cytosol_0)
   Genes: (fig|344609.11.peg.3430) and (fig|344609.11.peg.3429)

3. adenosine 3 5 bisphosphate sulfite oxidized thioredoxin oxidoreductase 3 phosphoadenosine 5 phosphosulfate forming, EC 1.8.4.8
   3-phosphoadenylylsulfate + trdrd => Adenosine 3-5-bisphosphate + H+ + Sulfite + trdox  (cytosol_0)
   Genes: (fig|344609.11.peg.3431) and unknown gene

4. FMNH2-dependent monooxygenase (methanesulfonate), EC 1.14.14.34
   O2 + FMNH2 + methanesulfonate => H2O + FMN + Formaldehyde + H+ + Sulfite  (cytosol_0)
   Genes: (fig|344609.11.peg.2635) or (fig|344609.11.peg.2636)

Genes: fig|344609.11.peg.4176, fig|344609.11.peg.3431, fig|344609.11.peg.2635, fig|344609.11.peg.2636, fig|344609.11.peg.3430, fig|344609.11.peg.3429